AGORA2 Escherichia coli KTE234: Bile acid metabolism
Organism: Escherichia coli KTE234
6 reactions and 2 genes.

- Cholate + NAD+ ⇌ 3alpha,12alpha-Dihydroxy-7-oxo-5beta-cholanate + H+ + NADH in the cytosol. 7-alpha-hydroxysteroid dehydrogenase, no gene assigned.
- Cholate [periplasm] + NAD+ [cytosol] ⇌ 3alpha,12alpha-Dihydroxy-7-oxo-5beta-cholanate [periplasm] + H+ [cytosol] + NADH [cytosol]. 7-alpha hydroxysteroid dehydrogenase, NAD+ dependent, cholate specific, periplasmatic, no gene assigned.
- chenodeoxycholate [periplasm] + NAD+ [cytosol] ⇌ 7-Dehydrochenodeoxycholate [periplasm] + H+ [cytosol] + NADH [cytosol]. 7-alpha hydroxysteroid dehydrogenase, NAD+ dependent, chenodeoxycholate specific, periplasmatic, no gene assigned.
- Glycodeoxycholic Acid + H2O → deoxycholic acid + Glycine + H+ in the periplasm. Glycodeoxycholate hydrolysis by bile salt hydrolase (EC 3.5.1.24), periplasmatic, no gene assigned.
- 3alpha,7alpha,12alpha,24-Tetrahydroxy-5beta-cholestanoyl-CoA + NAD+ ⇌ 3alpha,7alpha,12alpha-trihydroxy-24-oxo-5beta-cholestan-26-oyl-CoA(4-) + H+ + NADH in the cytosol. rxn03289, encoded by A193_RS08300 or A193_RS22395.
- H2O + Taurodeoxycholic acid → deoxycholic acid + Taurine in the periplasm. Taurodeoxycholate hydrolysis by bile salt hydrolase (EC 3.5.1.24), periplasmatic, no gene assigned.